One subsystem of 1316412.3 (emmamglass/PATHGENN), a genome-scale metabolic model of Streptococcus sp. HSISS3: 3 reactions and 2 genes.
The model file names no subsystems; reactions are grouped by the subsystem or pathway that their identifiers have in BiGG, VMH, KEGG or MetaCyc, so a group may be only a fragment of its pathway.
Gene identifiers with a prefix, such as now:GBF35_11770, appear to be sequence matches in KEGG and can belong to other species.

1. (R)-Prunasin beta-D-glucohydrolase, EC 3.2.1.118
   H2O + (R)-Prunasin <-> Mandelonitrile + ALPHA-D-GLUCOSE  (cytosol)
   Genes: now:GBF35_11770

2. amygdalin beta-glucosidase, EC 3.2.1.117
   (R)-Prunasin + ALPHA-D-GLUCOSE <-> (R)-Amygdalin + H2O  (cytosol)
   Genes: now:GBF35_11770

3. (5-Glutamyl)-peptide:amino-acid 5-glutamyltransferase, EC 2.3.2.2
   L-3-Cyanoalanine + L-Glutamate <-> gamma-Glutamyl-beta-cyanoalanine + H2O  (cytosol)
   Genes: hpaz:K756_11830

Subsystem: Cyanoamino acid metabolism